BPE_RA11 (Devlin-Moyer/macaw): thiazole biosynthesis I (facultative anaerobic bacteria)
Organism: an organism or community that the file does not name
4 reactions and 3 genes.

1. 1-deoxy-D-xylulose 5-phosphate synthase;1-deoxyxylulose-5-phosphate synthase;1-deoxy-D-xylulose-5-phosphate synthase, EC 2.2.1.7
   D-glyceraldehyde 3-phosphate + H+ + pyruvate → CO2 + 1-deoxy-D-xylulose 5-phosphate  (system)
   Genes: BP2798

2. 1-deoxy-D-xylulose 5-phosphate:thiol sulfurtransferase;thiazole synthase, EC 2.8.1.10
   2-iminoacetate + 1-deoxy-D-xylulose 5-phosphate + C-terminal Gly-NH-CH(2)-C(O)SH residue → 2-[(2R,5Z)-2-carboxy-4-methylthiazol-5(2H)-ylidene]ethyl phosphate + C-terminal Gly-Gly residue + 2 H2O  (system)
   Genes: BP3597
   Evidence: PMID 14567704

3. cysteine desulfurase;L-cysteine:[protein cysteine] sulfurtransferase, EC 2.8.1.7
   L-cysteine + -Cys- → L-alanine + C15812  (system)
   Genes: BP1799

4. cysteine :[Thil sulfur-protein cysteine] sulfurtransferase
   C15812 + Sulfur-Carrier-Proteins-ThiI → -Cys- + C15812  (system)
   Genes: BP1799
   Evidence: PMID 12714048